AGORA2 Yersinia pseudotuberculosis B 7194: Plant polysaccharide degradation
Organism: Yersinia pseudotuberculosis B 7194
5 reactions and 5 genes.

- Apigenin 7-O-beta-D-glucoside + UDP-apiose ⇌ Apigenin 7-O-[beta-D-apiosyl-(1->2)-beta-D-glucoside] + H+ + UDP in the cytosol. UDP-apiose:apigenin 7-O-beta-D-glucoside 2-O-beta-D-apiofuranosyltransferase, encoded by QZ34_RS13215.
- L-arabinose + ATP ⇌ ADP + beta-L-Arabinose 1-phosphate in the cytosol. ATP:L-arabinose 1-phosphotransferase, encoded by WP_002209105.1 or QZ34_RS15895.
- H2O + Melibiose → D-Galactose + D-glucose in the cytosol. a-galactosidase (melibiose) (EC 3.2.1.22), encoded by QZ34_RS00120 or WP_032466260.1. MetaNetX MNXR93706.
- H2O + Stachyose ⇌ D-Galactose + Raffinose in the cytosol. a-galactosidase (stachyose) (EC 3.2.1.22), encoded by QZ34_RS00120 or WP_032466260.1. MetaNetX MNXR35877.
- H2O + Raffinose → D-Galactose + Sucrose in the cytosol. Raffinose galactohydrolase (EC 3.2.1.22), encoded by QZ34_RS00120 or WP_032466260.1. MetaNetX MNXR32322.